Path2Models BMID000000141909: Nitrogen metabolism
Organism: Psychromonas ingrahamii (strain 37)
23 reactions and 34 genes.
The model assigns no subsystems; reactions are grouped by the KEGG pathway of their KEGG reaction, so a group may be only a fragment of its pathway. Arrows are two-way because the pipeline did not curate directions.

1. L-Glutamate:ammonia ligase (ADP-forming), EC 6.3.1.2
   H(+) + L-glutamine zwitterion + ADP + phosphate <-> NH4(+) + ATP + L-glutamate  (intracellular)
   Genes: Ping_3484 or Ping_3485 or MetaCyc_GJBJ_3607_MONOMER or MetaCyc_GJBJ_3606_MONOMER

2. L-Glutamate:NADP+ oxidoreductase (transaminating), EC 1.4.1.13
   H(+) + 2-oxoglutarate + L-glutamine zwitterion + NADPH <-> NADP(+) + 2 L-glutamate  (intracellular)
   Genes: Ping_1007 or Ping_1008 or Ping_0851 or Ping_1104 or Ping_2657 or MetaCyc_GJBJ_1071_MONOMER

3. L-glutamate:NAD+ oxidoreductase (transaminating), EC 1.4.1.14
   H(+) + NADH(2-) + 2-oxoglutarate + L-glutamine zwitterion <-> NAD(+) + 2 L-glutamate  (intracellular)
   Genes: Ping_1007 or Ping_1008 or Ping_0851 or Ping_1104 or Ping_2657

4. L-glutamate:NAD+ oxidoreductase (deaminating), EC 1.4.1.2, 1.4.1.3, 1.4.1.4
   H2O + NAD(+) + L-glutamate <-> H(+) + NADH(2-) + NH4(+) + 2-oxoglutarate  (intracellular)
   Genes: Ping_0851 or Ping_1007 or Ping_1008 or MetaCyc_GJBJ_898_MONOMER

5. L-Glutamate:NADP+ oxidoreductase (deaminating), EC 1.4.1.13, 1.4.1.2, 1.4.1.3, 1.4.1.4
   H2O + NADP(+) + L-glutamate <-> H(+) + NH4(+) + 2-oxoglutarate + NADPH  (intracellular)
   Genes: Ping_0851 or Ping_1007 or Ping_1008 or MetaCyc_GJBJ_1071_MONOMER

6. L-glutamate:ferredoxin oxidoreductase (transaminating), EC 1.4.7.1
   2 H(+) + 2 reduced ferredoxin + 2-oxoglutarate + L-glutamine zwitterion <-> 2 oxidized ferredoxin + 2 L-glutamate  (intracellular)
   Genes: MetaCyc_GJBJ_1070_MONOMER

7. nitrite:ferredoxin oxidoreductase, EC 1.7.7.2
   nitrite + 2 oxidized ferredoxin + H2O <-> 2 reduced ferredoxin + nitrate  (intracellular)
   Genes: Ping_1026 or Ping_2173 or Ping_2174

8. reduced ferredoxin:dinitrogen oxidoreductase (ATP-hydrolysing), EC 1.18.6.1
   8 H(+) + 8 reduced ferredoxin + 16 H2O + 16 ATP + dinitrogen <-> 2 NH4(+) + 8 oxidized ferredoxin + 16 ADP + 16 phosphate + H2  (intracellular)
   Genes: Ping_0874

9. Ammonia:ferredoxin oxidoreductase, EC 1.7.7.1
   7 H(+) + nitrite + 6 reduced ferredoxin <-> NH4(+) + 6 oxidized ferredoxin + 2 H2O  (intracellular)
   Genes: Ping_1023 or Ping_1024

10. NIRBD-RXN.c, EC 1.6.6.-, 1.7.1.4
   5 H(+) + 3 NADH(2-) + nitrite <-> NH4(+) + 2 H2O + 3 NAD(+)  (intracellular)
   Genes: Ping_1023 or Ping_1024

11. nitrite:NAD+ oxidoreductase, EC 1.17.3.2, 1.7.1.1, 1.7.1.2
   H(+) + NADH(2-) + nitrate <-> nitrite + H2O + NAD(+)  (intracellular)
   Genes: Ping_1026 or Ping_2173 or Ping_2174

12. nitrite:acceptor oxidoreductase, EC 1.7.99.4
   nitrite + H2O + an oxidized electron acceptor <-> nitrate + AH2  (intracellular)
   Genes: Ping_1026 or Ping_2173 or Ping_2174

13. nitrite:NADP+ oxidoreductase, EC 1.7.1.1, 1.7.1.2, 1.7.1.3
   H(+) + nitrate + NADPH <-> nitrite + H2O + NADP(+)  (intracellular)
   Genes: Ping_1026 or Ping_2173 or Ping_2174

14. Nitrite reductase (NAD(P)H), EC 1.7.1.4
   5 H(+) + nitrite + 3 NADPH <-> NH4(+) + 2 H2O + 3 NADP(+)  (intracellular)
   Genes: Ping_1023 or Ping_1024 or MetaCyc_GJBJ_1086_MONOMER or MetaCyc_GJBJ_1087_MONOMER

15. Reduced flavodoxin:dinitrogen oxidoreductase (ATP-hydrolysing), EC 1.19.6.1
   H2O + ATP + 6 a reduced flavodoxin + dinitrogen <-> 2 NH4(+) + 6 an oxidized flavodoxin + ADP + phosphate  (intracellular)
   Genes: Ping_0874

16. ammonia:ferricytochrome-c oxidoreductase, EC 1.7.2.2
   6 H(+) + nitrite + 6 ferrocytochrome c <-> NH4(+) + 2 H2O + 6 ferricytochrome c  (intracellular)
   Genes: Ping_1023 or Ping_1024

17. nitrogen:ferricytochrome-c oxidoreductase (N2O-forming), EC 1.7.2.4
   H2O + 2 ferricytochrome c + dinitrogen <-> 2 H(+) + 2 ferrocytochrome c + dinitrogen oxide  (intracellular)
   Genes: Ping_1428

18. Nitrile aminohydrolase, EC 3.5.5.1, 3.5.5.2, 3.5.5.5, 3.5.5.7
   2 H2O + a nitrile <-> NH4(+) + fatty acid anion  (intracellular)
   Genes: MetaCyc_GJBJ_1192_MONOMER or MetaCyc_GJBJ_1493_MONOMER

19. Carbon-dioxide:ammonia ligase (ADP-forming,carbamate-phosphorylating), EC 6.3.4.16
   3 H(+) + carbamoyl phosphate(2-) + 2 ADP + phosphate <-> CO(2) + NH4(+) + H2O + 2 ATP  (intracellular)
   Genes: MetaCyc_GJBJ_944_MONOMER

20. carbonate hydro-lyase (carbon-dioxide-forming), EC 1.6.5.4, 4.2.1.1
   H(+) + bicarbonate <-> CO(2) + H2O  (intracellular)
   Genes: Ping_0390 or Ping_1480 or Ping_1529 or MetaCyc_GJBJ_245_MONOMER or MetaCyc_GJBJ_424_MONOMER or MetaCyc_GJBJ_1605_MONOMER or MetaCyc_GJBJ_413_MONOMER or MetaCyc_GJBJ_1556_MONOMER

21. Cyanate C-N-lyase, EC 4.2.1.104
   H(+) + CO(2) + carbamate <-> H(+) + isocyanic acid + bicarbonate  (intracellular)
   Genes: Ping_0702

22. carbamate hydro-lyase, EC 3.5.1.110, 4.2.1.104
   2 H(+) + carbamate <-> CO(2) + NH4(+)  (intracellular)

23. ethylnitronate:oxygen 2-oxidoreductase (nitrite-forming), EC 1.13.12.16
   H(+) + nitrite + H2O + flavin mononucleotide + acetaldehyde <-> FMNH2 + nitroethane + dioxygen  (intracellular)
   Genes: Ping_1940